One subsystem of Clostridium sp M62/1 (cgj-tang/MAMBO_MCMC_run), a genome-scale metabolic model of Clostridium sp. M62/1: 17 reactions and 7 genes.
The model file names no subsystems; reactions are grouped by the subsystem or pathway that their identifiers have in BiGG, VMH, KEGG or MetaCyc, so a group may be only a fragment of its pathway.

1. CDP-glycerol polyglycerophosphate glycerophosphotransferase
   N-Acetyl-beta-D-mannosaminyl-1,4-N-acetyl-D- glucosaminyldiphosphoundecaprenol + 45 CDPglycerol <=> 45 CMP + 45 H+ + Prenol-45n teichoic acid  (cytosol)
   Genes: 0000000.0.peg.376

2. Teichoic acid unsubstituted export
   Peptidoglycan polymer (n-1 subunits) + Prenol-45n teichoic acid <=> glycerol teichoic acid (n=45), linked, unsubstituted + Undecaprenyl phosphate  (cytosol)
   Genes: 0000000.0.peg.3072 and 0000000.0.peg.3147

3. Teichoic acid D-alanine substituted export
   Peptidoglycan polymer (n-1 subunits) + Prenol-45n teichoic acid-alanine substituted <=> glycerol teichoic acid (n=45), linked, D-ala substituted + Undecaprenyl phosphate  (cytosol)
   Genes: 0000000.0.peg.3072 and 0000000.0.peg.3147

4. Teichoic acid glucose substituted export
   Peptidoglycan polymer (n-1 subunits) + Prenol-45n teichoic acid-glucose substituted <=> glycerol teichoic acid (n=45), linked, glucose substituted + Undecaprenyl phosphate  (cytosol)
   Genes: 0000000.0.peg.3072 and 0000000.0.peg.3147

5. Hexadecanoyl(palmitoyl)-glycerol-3-phosphate O-acyltransferase
   Glycerol 3-phosphate + fa6coa,Iso-C16:0 CoA Isohexadecanoyl-CoA <=> 1-hexadecanoyl-sn-glycerol 3-phosphate + CoA  (cytosol)
   Genes: 0000000.0.peg.103 and 0000000.0.peg.2004

6. Peptidoglycan subunit synthesis
   Peptidoglycan polymer (n-1 subunits) + H+ + Undecaprenyl-diphospho-N-acetylmuramoyl-(N-acetylglucosamine)-L-ala-D-glu-meso-2,6-diaminopimeloyl-D-ala-D-ala => Peptidoglycan polymer (n subunits) + CO2 + Undecaprenyl diphosphate  (cytosol)
   Genes: 0000000.0.peg.1104 or 0000000.0.peg.2891

7. Tetradecanoyl-CoA(myristoyl)-glycerol-3-phosphate O-acyltransferase
   Glycerol 3-phosphate + Tetradecanoyl-CoA (n-C14:0CoA) <=> 1-tetradecanoyl-sn-glycerol 3-phosphate + CoA  (cytosol)
   Genes: 0000000.0.peg.103 and 0000000.0.peg.2004

8. myristoyl-lipoteichoic acid synthesis (n=24), linked, unsubstituted, EC 2.7.8.12
   24 CDPglycerol + Diglucosyl-1,2 dimyristoylglycerol <=> 24 CMP + 24 H+ + Myristoyllipoteichoic acid (n=24), linked, unsubstituted  (cytosol)
   Genes: 0000000.0.peg.376

9. palmitoyl-lipoteichoic acid synthesis (n=24), linked, unsubstituted, EC 2.7.8.12
   24 CDPglycerol + Diglucosyl-1,2 dipalmitoylglycerol <=> 24 CMP + 24 H+ + Palmitoyllipoteichoic acid (n=24), linked, unsubstituted  (cytosol)
   Genes: 0000000.0.peg.376

10. stearoyl-lipoteichoic acid synthesis (n=24), linked, unsubstituted, EC 2.7.8.12
   24 CDPglycerol + Diglucosyl-1,2 distearoylglycerol <=> 24 CMP + 24 H+ + Stearoyllipoteichoic acid (n=24), linked, unsubstituted  (cytosol)
   Genes: 0000000.0.peg.376

11. anteisopentadecanoyl-lipoteichoic acid synthesis (n=24), linked, unsubstituted, EC 2.7.8.12
   24 CDPglycerol + Diglucosyl-1,2 dianteisopentadecanoylglycerol <=> Anteisopentadecanoyllipoteichoic acid (n=24), linked, unsubstituted + 24 CMP + 24 H+  (cytosol)
   Genes: 0000000.0.peg.376

12. anteisoheptadecanoyl-lipoteichoic acid synthesis (n=24), linked, unsubstituted, EC 2.7.8.12
   24 CDPglycerol + Diglucosyl-1,2 dianteisoheptadecanoylglycerol <=> Anteisoheptadecanoyllipoteichoic acid (n=24), linked, unsubstituted + 24 CMP + 24 H+  (cytosol)
   Genes: 0000000.0.peg.376

13. isotetradecanoyl-lipoteichoic acid synthesis (n=24), linked, unsubstituted, EC 2.7.8.12
   24 CDPglycerol + Diglucosyl-1,2 diisotetradecanoylglycerol <=> 24 CMP + 24 H+ + Isotetradecanoyllipoteichoic acid (n=24), linked, unsubstituted  (cytosol)
   Genes: 0000000.0.peg.376

14. isopentadecanoyl-lipoteichoic acid synthesis (n=24), linked, unsubstituted, EC 2.7.8.12
   24 CDPglycerol + Diglucosyl-1,2 diisopentadecanoylglycerol <=> 24 CMP + 24 H+ + Isopentadecanoyllipoteichoic acid (n=24), linked, unsubstituted  (cytosol)
   Genes: 0000000.0.peg.376

15. isohexadecanoyl-lipoteichoic acid synthesis (n=24), linked, unsubstituted, EC 2.7.8.12
   24 CDPglycerol + Diglucosyl-1,2 diisohexadecanoylglycerol <=> 24 CMP + 24 H+ + Isohexadecanoyllipoteichoic acid (n=24), linked, unsubstituted  (cytosol)
   Genes: 0000000.0.peg.376

16. isoheptadecanoyl-lipoteichoic acid synthesis (n=24), linked, unsubstituted, EC 2.7.8.12
   24 CDPglycerol + Diglucosyl-1,2 diisoheptadecanoylglycerol <=> 24 CMP + 24 H+ + Isoheptadecanoyllipoteichoic acid (n=24), linked, unsubstituted  (cytosol)
   Genes: 0000000.0.peg.376

17. Minor teichoic acid synthesis (n=30)
   H2O + 30 UDP-N-acetyl-D-galactosamine(2-) + 30 UDPglucose <=> minor teichoic acid (acetylgalactosamine glucose phosphate, n=30) + 30 UDP + 30 UMP  (cytosol)

Subsystem: Cell wall biosynthesis